Anthocyanin biosynthesis in Lacticaseibacillus rhamnosus
Subsystem of Lactobacillus rhamnosus strain Lrh1 (Tjmoutinho/Lactobacillus), a genome-scale metabolic model of Lacticaseibacillus rhamnosus. It holds 6 reactions and 1 gene.
The model file names no subsystems; reactions are grouped by the subsystem or pathway that their identifiers have in BiGG, VMH, KEGG or MetaCyc, so a group may be only a fragment of its pathway.

reaction | equation | compartment | EC | gene rule | PMID
hydroxycinnamoyl-CoA:anthocyanidin 3,5-diglucoside 5-O-glucoside-6'''-O-hydroxycinnamoyltransferase | 4-Coumaroyl-CoA + Pelargonin <=> CoA + Pelargonidin 3-O-beta-D-glucoside 5-O-(6-coumaroyl-beta-D-glucoside) | cytosol | 2.3.1.153 | 47715_._149_._peg_._3045 | -
hydroxycinnamoyl-CoA:anthocyanidin 3,5-diglucoside 5-O-glucoside-6'''-O-hydroxycinnamoyltransferase | Caffeoyl-CoA + Cyanin <=> CoA + Cyanidin 3-glucoside 5-caffeoylglucoside | cytosol | 2.3.1.153 | 47715_._149_._peg_._3045 | -
hydroxycinnamoyl-CoA:anthocyanidin 3,5-diglucoside 5-O-glucoside-6'''-O-hydroxycinnamoyltransferase | Caffeoyl-CoA + Delphin <=> CoA + Delphinidin 3-glucoside 5-caffoyl-glucoside | cytosol | 2.3.1.153 | 47715_._149_._peg_._3045 | -
hydroxycinnamoyl-CoA:anthocyanidin 3,5-diglucoside 5-O-glucoside-6'''-O-hydroxycinnamoyltransferase | 4-Coumaroyl-CoA + Delphin <=> CoA + Delphinidin 3-O-beta-D-glucoside 5-O-(6-coumaroyl-beta-D-glucoside) | cytosol | 2.3.1.153 | 47715_._149_._peg_._3045 | -
hydroxycinnamoyl-CoA:anthocyanidin 3,5-diglucoside 5-O-glucoside-6'''-O-hydroxycinnamoyltransferase | Caffeoyl-CoA + Pelargonin <=> CoA + Pelargonidin 3-glucoside 5-caffeoylglucoside | cytosol | 2.3.1.153 | 47715_._149_._peg_._3045 | -
hydroxycinnamoyl-CoA:anthocyanidin 3,5-diglucoside 5-O-glucoside-6'''-O-hydroxycinnamoyltransferase | 4-Coumaroyl-CoA + Cyanin <=> CoA + Cyanidin 3-O-beta-D-glucoside 5-O-(6-coumaroyl-beta-D-glucoside) | cytosol | 2.3.1.153 | 47715_._149_._peg_._3045 | -